Vitamin B6 metabolism in Bacillus cereus BMG1 7
Subsystem of AGORA2 Bacillus cereus BMG1 7, a genome-scale metabolic model of Bacillus cereus BMG1 7, version 2.01. It holds 7 reactions and 9 genes.

1. Erythronate 4-phosphate (4per) dehydrogenase, EC 1.1.1.290
   4-Phospho-D-erythronate + NAD+ <=> H+ + NADH + 2-Oxo-3-hydroxy-4-phosphobutanoate  (cytosol)
   Genes: 1053196.3.3401_4.peg
   MetaNetX MNXR4160

2. O-Phospho-4-hydroxy-L-threonine:2-oxoglutarate aminotransferase, EC 2.6.1.52
   L-glutamate + 2-Oxo-3-hydroxy-4-phosphobutanoate <=> 2-Oxoglutarate + O-Phospho-4-hydroxy-L-threonine  (cytosol)
   Genes: 1053196.3.3402.peg
   MetaNetX MNXR32039

3. 4-Hydroxy-L-threonine synthase, EC 4.2.3.1
   H2O + O-Phospho-4-hydroxy-L-threonine => 4-Hydroxy-L-threonine + phosphate  (cytosol)
   Genes: WP_000276439.1 or IES_RS16245
   MetaNetX MNXR239

4. Pyridoxine biosynthesis glutamine amidotransferase, EC 2.4.2.-
   Glyceraldehyde 3-phosphate + L-glutamine + D-ribulose 5-phosphate(2-) => L-glutamate + 3 H2O + H+ + phosphate + Pyridoxal 5-phosphate  (cytosol)
   Genes: IES_RS24135 or IES_RS24140
   MetaNetX MNXR79873

5. Pyridoxamine Kinase, EC 2.7.1.35
   ATP + Pyridoxamine => ADP + H+ + Pyridoxamine 5-phosphate  (cytosol)
   Genes: WP_000612105.1 or IES_RS16240
   Rhea 25107; KEGG R02493; MetaNetX MNXR103357

6. Pyridoxal Kinase, EC 2.7.1.35
   ATP + Pyridoxal => ADP + H+ + Pyridoxal 5-phosphate  (cytosol)
   Genes: 1053196.3.3569_12.peg
   Rhea 10227; KEGG R00174; MetaNetX MNXR103361

7. Pyridoxine Kinase, EC 2.7.1.35
   ATP + Pyridoxine => ADP + H+ + Pyridoxine 5-phosphate  (cytosol)
   Genes: IES_RS16240 or WP_000612105.1
   Rhea 25111; KEGG R01909; MetaNetX MNXR103362

Genes: WP_000276439.1, IES_RS16245, 1053196.3.3402.peg, 1053196.3.3401_4.peg, IES_RS24135, IES_RS24140, WP_000612105.1, IES_RS16240, 1053196.3.3569_12.peg